Path2Models BMID000000142806: Cyanoamino acid metabolism
Organism: Sinorhizobium meliloti 2011
5 reactions and 9 genes.
The model assigns no subsystems; reactions are grouped by the KEGG pathway of their KEGG reaction, so a group may be only a fragment of its pathway. Arrows are two-way because the pipeline did not curate directions.

- (6R)-5,10-methylenetetrahydrofolate + H2O + glycine <-> L-serine + (6S)-5,6,7,8-tetrahydrofolate in the intracellular. 5,10-Methylenetetrahydrofolate:glycine hydroxymethyltransferase (EC 2.1.2.1), encoded by SM2011_a2135 or SM2011_c01770 or SM2011_a2145 or SM2011_c02047 or SM2011_c04148 or SM2011_c04153. KEGG R00945.
- H2O + gamma-Glutamyl-beta-cyanoalanine <-> H(+) + 3-cyano-L-alaninate + L-glutamate in the intracellular. (5-Glutamyl)-peptide:amino-acid 5-glutamyltransferase (EC 2.3.2.2), encoded by SM2011_b20585. KEGG R03970.
- H2O + gamma-glutamyl-beta-aminopropiononitrile <-> β-aminopropionitrile + L-glutamate in the intracellular. gamma-Glutamyl-beta-aminopropiononitrile amidohydrolase (EC 2.3.2.2), encoded by SM2011_b20585. KEGG R03971.
- H(+) + diphosphate(3-) + AMP + L-asparagine zwitterion <-> NH4(+) + ATP + L-aspartate(1-) in the intracellular. L-aspartate:ammonia ligase (AMP-forming) (EC 6.3.1.1, 6.3.5.4), encoded by SM2011_b20481 or SM2011_b20652. KEGG R00483.
- NH4(+) + L-aspartate(1-) <-> L-asparagine zwitterion + H2O in the intracellular. L-Asparagine amidohydrolase (EC 3.5.1.1, 3.5.1.38, 3.5.5.4), encoded by SM2011_b20481 or SM2011_b20652. KEGG R00485.